One subsystem of 384638.0 (lanl/friendlyNets), a genome-scale metabolic model of [Bacteroides] pectinophilus: 8 reactions and 9 genes.
The model file names no subsystems; reactions are grouped by the subsystem or pathway that their identifiers have in BiGG, VMH, KEGG or MetaCyc, so a group may be only a fragment of its pathway.

1. 3-Deoxy-D-manno-octulosonate-8-phosphate 8-phosphohydrolase, EC 3.1.3.45
   3-Deoxy-D-manno-octulosonate8-phosphate + H2O → KDO + Phosphate  (cytosol)
   Genes: UWN97065.1

2. D-glycero-beta-D-manno-heptose-7-phosphate aldose-ketose-isomerase, EC 5.3.1.28
   Sedoheptulose7-phosphate ⇌ D-Glycero-D-manno-heptose7-phosphate  (cytosol)
   Genes: UWN95806.1

3. ATP:D-glycero-beta-D-manno-heptose 7-phosphate 1-phosphotransferase, EC 2.7.1.167
   D-Glycero-D-manno-heptose7-phosphate + ATP → D-Glycero-D-manno-heptose1-7-bisphosphate + ADP + H+  (cytosol)
   Genes: UWN95809.1 or UWN95861.1 or UWN95809.1 or UWN95861.1

4. D-glycero-beta-D-manno-heptose 1,7-bisphosphate 7-phosphohydrolase, EC 3.1.3.82
   H2O + D-Glycero-D-manno-heptose1-7-bisphosphate → D-Glycero-D-manno-heptose1-phosphate + Phosphate  (cytosol)
   Genes: UWN95816.1

5. ATP:D-glycero-beta-D-manno-heptose 1-phosphate adenylyltransferase, EC 2.7.7.70
   ATP + D-Glycero-D-manno-heptose1-phosphate → ADP-D-glycero-D-manno-heptose + PPi  (cytosol)
   Genes: UWN95809.1 or UWN95861.1 or UWN95809.1 or UWN95861.1

6. ADP-D-glycero-D-manno-heptose 6-epimerase, EC 5.1.3.20
   ADP-D-glycero-D-manno-heptose ⇌ ADP-L-glycero-D-manno-heptose  (cytosol)
   Genes: UWN95863.1

7. (R)-3-Hydroxytetradecanoly-[acyl-carrier-protein]:UDP-N-acetyl-glucosamine 3-O-(3-hydroxytetradecanoyl)transferase, EC 2.3.1.129
   UDP-N-acetylglucosamine + H+ + HMA → UDP-3-O-(beta-hydroxymyristoyl)-N-acetylglucosamine + ACP  (cytosol)
   Genes: UWN94438.1 or UWN96933.1 or UWN96481.1

8. D-glycero-alpha-D-manno-heptose 7-phosphate aldose-ketose-isomerase, EC 5.3.1.28
   Sedoheptulose7-phosphate ⇌ (5R)-5-[(1R)-1-hydroxy-2-(phosphonatooxy)ethyl]-alpha-D-lyxopyranose  (cytosol)
   Genes: UWN95806.1

Subsystem: Lipopolysaccharide biosynthesis